Xylan Metabolism in an organism or community that the file does not name
Subsystem of SRR9205534.asm1 (Gibbons-Lab/2021_microbiome_course_data), a genome-scale metabolic model of an organism or community that the file does not name. It holds 4 reactions and 2 genes.
The model file names no subsystems; reactions are grouped by the subsystem or pathway that their identifiers have in BiGG, VMH, KEGG or MetaCyc, so a group may be only a fragment of its pathway.

1. Alpha-glucuronidase, de-branching xylan (GLCURS1)
   H2O + Xylan (4 backbone units, 1 glcur side chain) <-> D-Glucuronate + Xylotetraose  (cytosol)

2. Exo-xylosidase (XYLOS1)
   3 H2O + Xylotetraose <-> 4 D-Xylose  (cytosol)
   Genes: k141_44_255 or k141_53_69

3. Exo-xylosidase (XYLOS2)
   2 H2O + Xylotriose <-> 3 D-Xylose  (cytosol)
   Genes: k141_44_255 or k141_53_69

4. Exo-xylosidase (XYLOS3)
   H2O + Xylobiose <-> 2 D-Xylose  (cytosol)
   Genes: k141_44_255 or k141_53_69

Genes: k141_44_255, k141_53_69